971.0 (lanl/friendlyNets): Vitamin B6 metabolism
Organism: Pseudoselenomonas ruminantium
6 reactions and 4 genes.
The model file names no subsystems; reactions are grouped by the subsystem or pathway that their identifiers have in BiGG, VMH, KEGG or MetaCyc, so a group may be only a fragment of its pathway.

reaction | equation | compartment | EC | gene rule | PMID
rxn03951_c0: NAD-dependent threonine 4-phosphate dehydrogenase | 4-(Phosphonooxy)-threonine + NAD <=> 2-Amino-3-oxo-4-phosphonooxybutyrate + NADH + H+ | cytosol | 1.1.1.262 | SFB07078.1 | -
rxn00124_c0: ATP:pyridoxal 5'-phosphotransferase | Pyridoxal + ATP => Pyridoxal phosphate + ADP + H+ | cytosol | 2.7.1.35 | SFA83401.1 | -
rxn03446_c0: O-Phospho-4-hydroxy-L-threonine phospho-lyase (adding water) | H2O + 4-(Phosphonooxy)-threonine => 4-Hydroxy-L-threonine + Phosphate | cytosol | 4.2.3.1 | SFA75413.1 | -
rxn01396_c0: ATP:pyridoxine 5'-phosphotransferase | Pyridoxol + ATP => Pyridoxine phosphate + ADP + H+ | cytosol | 2.7.1.-, 2.7.1.35 | SFA83401.1 | -
rxn01807_c0: ATP:pyridoxal 5'-phosphotransferase | PM + ATP => Pyridoxamine phosphate + ADP + H+ | cytosol | 2.7.1.35 | SFA83401.1 | -
rxn03445_c0: O-Phospho-4-hydroxy-L-threonine:2-oxoglutarate aminotransferase | 2-Oxoglutarate + 4-(Phosphonooxy)-threonine <=> 2-Oxo-3-hydroxy-4-phosphobutanoate + L-Glutamate | cytosol | 2.6.1.52 | SFB15254.1 | -

Genes: SFB07078.1, SFA83401.1, SFA75413.1, SFB15254.1